Arginine and proline metabolism in Staphylococcus aureus M0646
Subsystem of AGORA2 Staphylococcus aureus M0646, a genome-scale metabolic model of Staphylococcus aureus M0646, version 2.01. It holds 24 reactions and 25 genes.

1. 5-deoxyadenosine nuclosidase
   5-Deoxyadenosine + Water -> 5-deoxyribose + Adenine  (cytosol)

2. acetylornithine transaminase, EC 2.6.1.11
   N(2)-acetyl-L-ornithine + 2-Oxoglutarate <-> 2-acetamido-5-oxopentanoate + L-glutamate  (cytosol)
   Genes: 1214901.3.1196_7.peg
   MetaNetX MNXR30610

3. ornithine transacetylase, EC 2.3.1.35
   N(2)-acetyl-L-ornithine + L-glutamate <-> N-acetyl-L-glutamate(2-) + Ornithine  (cytosol)
   Genes: 1214901.3.347_17.peg
   MetaNetX MNXR32051

4. acetylglutamate kinase, EC 2.7.2.8
   N-acetyl-L-glutamate(2-) + ATP -> N-acetyl-L-gamma-glutamyl phosphate(3-) + ADP  (cytosol)
   Genes: 1214901.3.1195_19_1.peg
   MetaNetX MNXR382

5. ornithine transaminase, EC 2.6.1.13
   2-Oxoglutarate + Ornithine -> L-Glutamate 5-semialdehyde + L-glutamate  (cytosol)
   Genes: B709_RS10155
   MetaNetX MNXR32050

6. Adenosylmethionine Decarboxylase, EC 4.1.1.50
   S-Adenosyl-L-methionine + proton -> S-Adenosylmethioninamine + Carbon dioxide  (cytosol)
   Rhea 15984; KEGG R00178; MetaNetX MNXR95455

7. allophanate hydrolase, EC 3.5.1.54
   Allophanate + Water + 3 proton -> 2 Carbon dioxide + 2 Ammonium  (cytosol)
   Genes: (B709_RS12690 or B709_RS17570) and (B709_RS17565 or B709_RS12695)
   MetaNetX MNXR81667

8. amidase, EC 3.5.1.4
   4-Guanidinobutanamide + Water -> 4-Guanidinobutanoate + Ammonium  (cytosol)
   Genes: B709_RS05975
   MetaNetX MNXR81677

9. amidase, EC 3.5.1.4
   Water + 2-Phenylacetamide -> Ammonium + phenylacetate  (cytosol)
   Genes: B709_RS05975
   MetaNetX MNXR81678

10. amidase, EC 3.5.1.4
   Acetamide + Water -> Acetate + Ammonium  (cytosol)
   Genes: B709_RS05975
   MetaNetX MNXR81680

11. amidase, EC 3.5.1.4
   Acrylamide + Water -> acrylate + Ammonium  (cytosol)
   Genes: B709_RS05975
   MetaNetX MNXR81681

12. Arginine deiminase, EC 3.5.3.6
   L-arginine + Water -> L-citrulline + Ammonium  (cytosol)
   Genes: B709_RS08930
   MetaNetX MNXR81722

13. arginine decarboxylase, EC 4.1.1.19
   L-arginine + proton -> agmatinium(2+) + Carbon dioxide  (cytosol)
   Genes: B709_RS11455
   MetaNetX MNXR778

14. agmatinase, EC 3.5.3.11
   agmatinium(2+) + Water -> Putrescine + Urea  (cytosol)
   MetaNetX MNXR558

15. urease, EC 3.5.1.5
   Water + 2 proton + Urea -> Carbon dioxide + 2 Ammonium  (cytosol)
   Genes: (B709_RS07230 and B709_RS07235 and B709_RS07225) or (B709_RS07255 and B709_RS07250 and B709_RS07240 and B709_RS07245)
   MetaNetX MNXR84402

16. Carbamate kinase, EC 2.7.2.2
   ATP + Carbon dioxide + Ammonium <-> ADP + Carbamoyl phosphate + 2 proton  (cytosol)
   Genes: B709_RS08915 or B709_RS14795
   MetaNetX MNXR81878

17. L-Erythro-4-Hydroxyglutamate:2-Oxoglutarate Aminotransferase, EC 2.6.1.1
   2-Oxoglutarate + erythro-4-hydroxy-L-glutamate(1-) -> 4-hydroxy-2-oxoglutarate(2-) + L-glutamate  (cytosol)
   Genes: B709_RS05615
   MetaNetX MNXR33771

18. methylthioadenosine nucleosidase, EC 3.2.2.16
   5-Methylthioadenosine + Water -> 5-Methylthio-D-ribose + Adenine  (cytosol)
   Genes: B709_RS17515 and B709_RS17515
   MetaNetX MNXR3638

19. Nitric Oxide Synthase (Intermediate Forming), EC 1.14.13.39
   L-arginine + proton + Nicotinamide adenine dinucleotide phosphate - reduced + O2 -> Water + Nicotinamide adenine dinucleotide phosphate + N-(omega)-Hydroxyarginine  (cytosol)
   Genes: B709_RS05510
   MetaNetX MNXR102006

20. N-(omega)-Hydroxyarginine,NADPH:oxygen oxidoreductase (nitric-oxide-forming), EC 1.14.13.165
   Nicotinamide adenine dinucleotide phosphate - reduced + 2 N-(omega)-Hydroxyarginine + 2 O2 -> 2 L-citrulline + 2 Water + proton + Nicotinamide adenine dinucleotide phosphate + 2 Nitric oxide  (cytosol)
   Genes: B709_RS05510
   MetaNetX MNXR79457

21. L-ProlineNADP+ 5-oxidoreductase, EC 1.5.1.2
   Nicotinamide adenine dinucleotide phosphate + L-proline <-> 1-Pyrroline-5-carboxylate + 2 proton + Nicotinamide adenine dinucleotide phosphate - reduced  (cytosol)
   Genes: B709_RS17050
   MetaNetX MNXR7299

22. L-ProlineNAD+ 5-Oxidoreductase, EC 1.5.1.2, 1.5.99.8
   Nicotinamide adenine dinucleotide + L-proline -> 1-Pyrroline-5-carboxylate + 2 proton + Nicotinamide adenine dinucleotide - reduced  (cytosol)
   Genes: B709_RS17050
   Rhea 14108; KEGG R01248; MetaNetX MNXR102303

23. Proline Dehydrogenase, EC 1.5.-.-, 1.5.99.8
   Flavin adenine dinucleotide oxidized + L-proline -> 1-Pyrroline-5-carboxylate + Flavin adenine dinucleotide reduced + proton  (cytosol)
   Genes: B709_RS04595
   KEGG R10507; MetaNetX MNXR103187

24. Proline dehydrogenase (trans-4-Hydroxy-L-proline), EC 1.5.99.8
   trans-4-hydroxy-L-proline + Flavin adenine dinucleotide oxidized <-> L-1-Pyrroline-3-hydroxy-5-carboxylate + Flavin adenine dinucleotide reduced + proton  (cytosol)
   Genes: B709_RS04595
   MetaNetX MNXR85051